Ethylbenzene degradation - Alicycliphilus denitrificans K601
KEGG pathway adk00642
Organism: Alicycliphilus denitrificans K601 (Prokaryotes > Bacteria > Betaproteobacteria > Alicycliphilus)
Derived from the reference map by orthology, which does not show that the pathway is active here.
Only part of this genome's gene assignments is listed here.
Class: Metabolism > Xenobiotics biodegradation and metabolism

Reactions:
  Benzoylacetyl-CoA => Acetyl-CoA + Benzoyl-CoA. Benzoylacetyl-CoA + CoA <=> Benzoyl-CoA + Acetyl-CoA (R05506, EC 2.3.1.16). Catalysed by acetyl-CoA acyltransferase: Alide2_0131, Alide2_0638, Alide2_1672.
